LF_bin_7_pep (JianfengLiu1/Biohydrogen_GEMs_iMeta): Intracellular demand
Organism: an organism or community that the file does not name
1 reaction.
The model file names no subsystems; reactions are grouped by the subsystem or pathway that their identifiers have in BiGG, VMH, KEGG or MetaCyc, so a group may be only a fragment of its pathway.

Boundary reactions, cytosol, leaves the system: 4-Hydroxy-benzyl alcohol.